One subsystem of EMBL GEMs Methylobacterium radiotolerans JCM 2831, a genome-scale metabolic model of Methylobacterium radiotolerans JCM 2831: 8 reactions and 10 genes.
The model file names no subsystems; reactions are grouped by the subsystem or pathway that their identifiers have in BiGG, VMH, KEGG or MetaCyc, so a group may be only a fragment of its pathway.

reaction | equation | compartment | EC | gene rule | PMID
Allantoinase | Allantoin + H2O => Allantoate + H+ | cytosol | 3.5.2.5 | MRAD2831_RS60745 or puuE | -
Cyanate aminohydrolase | Cyanate + 3 H+ + Bicarbonate => 2 CO2 + Ammonium | cytosol | 4.2.1.104 | cynS | -
Carboxylic acid dissociation | CO2 + H2O <=> Carbonic acid | cytosol | - | MRAD2831_RS39680 or MRAD2831_RS62130 or WP_041372556.1 | -
Nitric oxide dioxygenase | NADH + 2 Nitric oxide + 2 O2 => H+ + NAD+ + 2 Nitrate | cytosol | 1.14.12.17 | hmpA or hmpA | -
Ferredoxin-nitrate reductase | 2 H+ + Nitrate + 2 Reduced ferredoxin => H2O + Nitrite + 2 Oxidized ferredoxin | cytosol | 1.7.7.2 | MRAD2831_RS43350 | -
Ferredoxin-Nitrite Reductase | 8 H+ + Nitrite + 6 Reduced ferredoxin => 2 H2O + Ammonium + 6 Oxidized ferredoxin | cytosol | 1.7.7.1 | MRAD2831_RS43360 | -
Nitric oxide dioxygenase | NADPH + 2 Nitric oxide + 2 O2 => H+ + NADP+ + 2 Nitrate | cytosol | 1.14.12.17 | hmpA or hmpA | -
Ureidoglycolate hydrolase | 2 H+ + H2O + (-)-Ureidoglycolate => CO2 + Glyoxylate + 2 Ammonium | cytosol | 3.5.3.19 | MRAD2831_RS46910 | -

Genes: MRAD2831_RS60745, puuE, cynS, MRAD2831_RS39680, MRAD2831_RS62130, WP_041372556.1, MRAD2831_RS43350, hmpA, MRAD2831_RS43360, MRAD2831_RS46910

Subsystem: Nitrogen metabolism